Alternate Carbon, Levulinate Metabolism in an organism or community that the file does not name
Subsystem of SRR9206100.asm1 (Gibbons-Lab/2021_microbiome_course_data), a genome-scale metabolic model of an organism or community that the file does not name. It holds 7 reactions and 2 genes.
The model file names no subsystems; reactions are grouped by the subsystem or pathway that their identifiers have in BiGG, VMH, KEGG or MetaCyc, so a group may be only a fragment of its pathway.

reaction | equation | compartment | EC | gene rule | PMID
LEVUACOAL: Levulinate CoA ligase | 4 Oxopentanoate + ATP + CoA => 4 Oxopentanoyl CoA + AMP + Diphosphate | cytosol | - | k141_132_45 | -
4OXPTCOADHx: 4 Oxopentanoyl CoA 4 dehydrogenase (NAD) | 4 Oxopentanoyl CoA + H+ + NADH => 4 Hydroxypentanoyl CoA + NAD+ | cytosol | - | k141_16_8 | -
4HPTNCOAK: 4 Hydroxypentanoyl CoA kinase | 4 Hydroxypentanoyl CoA + ATP => 4 Phosphooxypentanoyl CoA + ADP + H+ | cytosol | - | - | -
4POPCOAM: 4 (Phosphooxy pentanoyl CoA mutase | 4 Phosphooxypentanoyl CoA => 3 Pentenoyl CoA + Phosphate | cytosol | - | - | -
4POPCOAM2: 4 (Phosphooxy pentanoyl CoA mutase | 3 Pentenoyl CoA <=> 2 Pentenoyl CoA | cytosol | - | - | -
4POPCOAM3: 4 (Phosphooxy pentanoyl CoA mutase | 2 Pentenoyl CoA + H2O => 3-Hydroxypentoyl-CoA | cytosol | - | - | -
4OXPTCOADHy: 4 Oxopentanoyl CoA 4 dehydrogenase (NADP) | 4 Oxopentanoyl CoA + H+ + NADPH => 4 Hydroxypentanoyl CoA + NADP+ | cytosol | - | k141_16_8 | -